Pathway: Biosynthesis of nucleotide sugars - Amycolatopsis methanolica
KEGG pathway amq01250
Organism: Amycolatopsis methanolica (Prokaryotes > Bacteria > Actinomycetota > Amycolatopsis)
Projected from a reference pathway through KEGG orthologs, so not all of it need apply to this organism.
Class: Pathway map

UDP-MurNAc biosynthesis, Fru-6P => UDP-MurNAc (module M00995, complete in this genome):
1. D-Fructose 6-phosphate => D-Glucosamine 6-phosphate. L-Glutamine + D-Fructose 6-phosphate <=> L-Glutamate + D-Glucosamine 6-phosphate (R00768, EC 2.6.1.16). Catalysed by glutamine---fructose-6-phosphate transaminase (isomerizing): glmS (AMETH_0705), glmS (AMETH_3109), glmS (AMETH_3378), glmD (AMETH_6455).
2. D-Glucosamine 6-phosphate => alpha-D-Glucosamine 1-phosphate. alpha-D-Glucosamine 1-phosphate <=> D-Glucosamine 6-phosphate (R02060, EC 5.4.2.10). Catalysed by phosphoglucosamine mutase: glmM (AMETH_0700).
3. alpha-D-Glucosamine 1-phosphate => N-Acetyl-alpha-D-glucosamine 1-phosphate. Acetyl-CoA + alpha-D-Glucosamine 1-phosphate <=> CoA + N-Acetyl-alpha-D-glucosamine 1-phosphate (R05332, EC 2.3.1.157). Catalysed by bifunctional UDP-N-acetylglucosamine pyrophosphorylase / glucosamine-1-phosphate N-acetyltransferase: glmU (AMETH_5969).
4. N-Acetyl-alpha-D-glucosamine 1-phosphate => UDP-N-acetyl-alpha-D-glucosamine. UTP + N-Acetyl-alpha-D-glucosamine 1-phosphate <=> Diphosphate + UDP-N-acetyl-alpha-D-glucosamine (R00416, EC 2.7.7.23). Catalysed by bifunctional UDP-N-acetylglucosamine pyrophosphorylase / glucosamine-1-phosphate N-acetyltransferase: glmU.
5. UDP-N-acetyl-alpha-D-glucosamine => UDP-N-acetyl-3-(1-carboxyvinyl)-D-glucosamine. Phosphoenolpyruvate + UDP-N-acetyl-alpha-D-glucosamine <=> UDP-N-acetyl-3-(1-carboxyvinyl)-D-glucosamine + Orthophosphate (R00660, EC 2.5.1.7). Catalysed by UDP-N-acetylglucosamine 1-carboxyvinyltransferase: murA (AMETH_1363).
6. UDP-N-acetyl-3-(1-carboxyvinyl)-D-glucosamine => UDP-N-acetylmuramate. UDP-N-acetylmuramate + NAD+ <=> UDP-N-acetyl-3-(1-carboxyvinyl)-D-glucosamine + NADH + H+ (R03191, EC 1.3.1.98). Catalysed by UDP-N-acetylmuramate dehydrogenase: murB (AMETH_0418). Alternatively: UDP-N-acetylmuramate + NADP+ <=> UDP-N-acetyl-3-(1-carboxyvinyl)-D-glucosamine + NADPH + H+ (R03192, EC 1.3.1.98). Catalysed by UDP-N-acetylmuramate dehydrogenase: murB.

dTDP-L-Rha biosynthesis, Glc-1P => dTDP-L-Rha (module M00793, complete in this genome):
1. D-Glucose 1-phosphate => dTDP-glucose. dTTP + D-Glucose 1-phosphate <=> Diphosphate + dTDP-glucose (R02328, EC 2.7.7.24). Catalysed by glucose-1-phosphate thymidylyltransferase: rfbA (AMETH_0546).
2. dTDP-glucose => dTDP-4-oxo-6-deoxy-D-glucose. dTDP-glucose <=> dTDP-4-oxo-6-deoxy-D-glucose + H2O (R06513, EC 4.2.1.46). Catalysed by dTDP-glucose 4,6-dehydratase: rfbB (AMETH_0916), rfbB (AMETH_2573).
3. dTDP-4-oxo-6-deoxy-D-glucose <=> dTDP-4-dehydro-beta-L-rhamnose (R06514, EC 5.1.3.13). Catalysed by dTDP-4-dehydrorhamnose 3,5-epimerase: rfbC (AMETH_0514).
4. dTDP-4-dehydro-beta-L-rhamnose => dTDP-L-rhamnose. dTDP-L-rhamnose + NADP+ <=> dTDP-4-dehydro-beta-L-rhamnose + NADPH + H+ (R02777, EC 1.1.1.133). Catalysed by dTDP-4-dehydrorhamnose reductase: rfbD (AMETH_0917).

GDP-Man biosynthesis, Fru-6P => GDP-Man (module M01000, complete in this genome):
1. D-Fructose 6-phosphate <=> D-Mannose 6-phosphate. D-Mannose 6-phosphate <=> D-Fructose 6-phosphate (R00772, EC 5.3.1.8). Catalysed by mannose-6-phosphate isomerase: manA (AMETH_5540), manA (AMETH_5806).
2. D-Mannose 6-phosphate <=> D-Mannose 1-phosphate (R01818, EC 5.4.2.8). Catalysed by phosphomannomutase: pmmB (AMETH_0848), manB (AMETH_5809).
3. D-Mannose 1-phosphate => GDP-mannose. GTP + D-Mannose 1-phosphate <=> Diphosphate + GDP-mannose (R00885, EC 2.7.7.13). Catalysed by mannose-1-phosphate guanylyltransferase: manB (AMETH_0530), manB (AMETH_0927).

UDP-Gal biosynthesis, Gal => UDP-Gal (module M00554, complete in this genome):
1. alpha-D-Galactose => alpha-D-Galactose 1-phosphate. ATP + alpha-D-Galactose <=> ADP + alpha-D-Galactose 1-phosphate (R01092, EC 2.7.1.6). Catalysed by galactokinase: galK (AMETH_4970).
2. alpha-D-Galactose 1-phosphate => UDP-alpha-D-galactose. UDP-glucose + alpha-D-Galactose 1-phosphate <=> D-Glucose 1-phosphate + UDP-alpha-D-galactose (R00955, EC 2.7.7.12). Catalysed by UDPglucose--hexose-1-phosphate uridylyltransferase: galT (AMETH_6061).

UDP-Galf biosynthesis, UDP-Glc => UDP-Galf (module M01004, complete in this genome):
1. UDP-glucose <=> UDP-alpha-D-galactose (R00291, EC 5.1.3.2). Catalysed by UDP-glucose 4-epimerase: galE (AMETH_0438), galE (AMETH_0572), galE (AMETH_4971), AMETH_5527, AMETH_5606.
2. UDP-alpha-D-galactose <=> UDP-alpha-D-galactofuranose (R00505, EC 5.4.99.9). Catalysed by UDP-galactopyranose mutase: glf (AMETH_0238).

ADP-LDmanHep biosynthesis, sedoheptulose-7P => ADP-LDmanHep (module M00064, partly present):
1. Sedoheptulose 7-phosphate <=> D-glycero-beta-D-manno-Heptose 7-phosphate (R05645, EC 5.3.1.28). Catalysed by D-sedoheptulose 7-phosphate isomerase: gmhA (AMETH_2577).
2. D-glycero-beta-D-manno-Heptose 7-phosphate => D-glycero-beta-D-manno-Heptose 1,7-bisphosphate. ATP + D-glycero-beta-D-manno-Heptose 7-phosphate <=> ADP + D-glycero-beta-D-manno-Heptose 1,7-bisphosphate (R05646, EC 2.7.1.167). Catalysed by D-beta-D-heptose 7-phosphate kinase / D-beta-D-heptose 1-phosphate adenosyltransferase: AMETH_2578, AMETH_5618.
3. D-glycero-beta-D-manno-Heptose 1,7-bisphosphate => D-glycero-beta-D-manno-Heptose 1-phosphate. Reaction R05647. No gene is listed for this step.
4. D-glycero-beta-D-manno-Heptose 1-phosphate => ADP-D-glycero-beta-D-manno-heptose. ATP + D-glycero-beta-D-manno-Heptose 1-phosphate <=> Diphosphate + ADP-D-glycero-beta-D-manno-heptose (R05644, EC 2.7.7.70). Catalysed by D-beta-D-heptose 7-phosphate kinase / D-beta-D-heptose 1-phosphate adenosyltransferase: AMETH_2578, AMETH_5618.
5. ADP-D-glycero-beta-D-manno-heptose => ADP-L-glycero-beta-D-manno-heptose. Reaction R05176. No gene is listed for this step.

UDP-Glc biosynthesis, Glc => UDP-Glc (module M00549, partly present):
1. alpha-D-Glucose => alpha-D-Glucose 6-phosphate. ATP + alpha-D-Glucose <=> ADP + alpha-D-Glucose 6-phosphate (R01786, EC 2.7.1.2). Catalysed by glucokinase: glk (AMETH_4940), nagC4 (AMETH_6119), nagC4 (AMETH_6128). Alternatively: Polyphosphate + alpha-D-Glucose <=> Polyphosphate + alpha-D-Glucose 6-phosphate (R02189, EC 2.7.1.63). Catalysed by polyphosphate glucokinase: ppgK (AMETH_4787).
2. alpha-D-Glucose 6-phosphate => D-Glucose 1-phosphate. Reaction R00959. No gene is listed for this step.
3. D-Glucose 1-phosphate => UDP-glucose. UTP + D-Glucose 1-phosphate <=> Diphosphate + UDP-glucose (R00289, EC 2.7.7.9). Catalysed by UTP--glucose-1-phosphate uridylyltransferase: galU (AMETH_6053).

GDP-DDmanHep biosynthesis, sedoheptulose-7P => GDP-DDmanHep (module M01028, partly present):
1. Sedoheptulose 7-phosphate <=> D-glycero-alpha-D-manno-Heptose 7-phosphate (R09769, EC 5.3.1.28). Catalysed by D-sedoheptulose 7-phosphate isomerase: gmhA.
2. D-glycero-alpha-D-manno-Heptose 7-phosphate => D-glycero-alpha-D-manno-Heptose 1,7-bisphosphate. D-glycero-alpha-D-manno-Heptose 7-phosphate + ATP <=> D-glycero-alpha-D-manno-Heptose 1,7-bisphosphate + ADP (R09770, EC 2.7.1.168). Catalysed by D-glycero-alpha-D-manno-heptose-7-phosphate kinase: AMETH_0529.
3. D-glycero-alpha-D-manno-Heptose 1,7-bisphosphate => D-glycero-alpha-D-manno-Heptose 1-phosphate. Reaction R09771. No gene is listed for this step.
4. D-glycero-alpha-D-manno-Heptose 1-phosphate => GDP-D-glycero-alpha-D-manno-heptose. Reaction R09772. No gene is listed for this step.

Further reactions:
* dTDP-3-methyl-4-oxo-2,6-dideoxy-D-glucose <=> dTDP-3-methyl-4-oxo-2,6-dideoxy-L-allose (R08934, EC 5.1.3.-). Catalysed by 5-epimerase: rfbC (AMETH_5764).
* dTDP-4-oxo-2,6-dideoxy-D-allose <=> dTDP-4-oxo-2,6-dideoxy-L-mannose (R06433, EC 5.1.3.-). Catalysed by 5-epimerase: rfbC.
* dTDP-3-N,N-dimethylamino-2,3,6-trideoxy-4-keto-D-glucose <=> dTDP-3-N,N-dimethylamino-4-oxo-2,3,6-trideoxy-L-allose (R11046, EC 5.1.3.-). Catalysed by 5-epimerase: rfbC.
* D-Glucose 1-phosphate => CDP-glucose. CTP + D-Glucose 1-phosphate <=> Diphosphate + CDP-glucose (R00956, EC 2.7.7.33). Catalysed by glucose-1-phosphate cytidylyltransferase: rfbF (AMETH_0507), rfbF (AMETH_2844).
* GDP-4-dehydro-6-deoxy-D-mannose => GDP-4-amino-4,6-dideoxy-alpha-D-mannose. GDP-4-amino-4,6-dideoxy-alpha-D-mannose + 2-Oxoglutarate <=> GDP-4-dehydro-6-deoxy-D-mannose + L-Glutamate (R10460, EC 2.6.1.102). Catalysed by perosamine synthetase: AMETH_0233, rifK (AMETH_6141).
* 1,6-Anhydro-N-acetyl-beta-muramate => N-Acetylmuramic acid 6-phosphate. ATP + 1,6-Anhydro-N-acetyl-beta-muramate + H2O <=> ADP + N-Acetylmuramic acid 6-phosphate (R12755, EC 2.7.1.170). Catalysed by anhydro-N-acetylmuramic acid kinase: anmK (AMETH_1583).
* UDP-glucose => UDP-glucuronate. UDP-glucose + H2O + 2 NAD+ <=> UDP-glucuronate + 2 NADH + 2 H+ (R00286, EC 1.1.1.22). Catalysed by UDPglucose 6-dehydrogenase: ugd (AMETH_0119), ugd (AMETH_2581).
* dTDP-3-amino-2,3,6-trideoxy-C-methyl-D-erythro-hexopyranos-4-ulose <=> dTDP-L-4-oxovancosamine (R06628, EC 5.1.3.-). Catalysed by 5-epimerase: rfbC.
* dTDP-3-amino-2,3,6-trideoxy-4-keto-D-glucose <=> dTDP-3-amino-4-oxo-2,3,6-trideoxy-L-allose (R11138). Catalysed by 5-epimerase: rfbC.
* GDP-mannose => GDP-D-mannuronate. GDP-mannose + H2O + 2 NAD+ <=> GDP-D-mannuronate + 2 NADH + 2 H+ (R00880, EC 1.1.1.132). Catalysed by GDP-mannose 6-dehydrogenase: ugd (AMETH_0542).
* dTDP-6-deoxy-beta-L-talose <=> dTDP-L-rhamnose (R10279, EC 5.1.3.25). Catalysed by dTDP-L-rhamnose 4-epimerase: galE (AMETH_0531), galE (AMETH_2407).
* alpha-D-Glucose 6-phosphate <=> D-Fructose 6-phosphate (R13199, EC 5.3.1.9). Catalysed by glucose-6-phosphate isomerase: pgi (AMETH_4094).
* UDP-L-arabinose <=> UDP-L-arabinofuranose (R09009, EC 5.4.99.9). Catalysed by UDP-galactopyranose mutase: glf.
* D-Fructose => D-Fructose 6-phosphate. ATP + D-Fructose <=> ADP + D-Fructose 6-phosphate (R00760, EC 2.7.1.4). Catalysed by fructokinase: scrK (AMETH_6209).

Modules complete in this genome:
* UDP-Gal biosynthesis, Gal => UDP-Gal (M00554)
* dTDP-L-Rha biosynthesis, Glc-1P => dTDP-L-Rha (M00793)
* UDP-GlcNAc biosynthesis, prokaryotes, Fru-6P => UDP-GlcNAc (M00909)
* UDP-MurNAc biosynthesis, Fru-6P => UDP-MurNAc (M00995)
* UDP-Galf biosynthesis, UDP-Glc => UDP-Galf (M01004)
* GDP-Man biosynthesis, Fru-6P => GDP-Man (M01000)
